AGORA2 Staphylococcus aureus subsp aureus 21331: Methionine and cysteine metabolism
Organism: Staphylococcus aureus subsp aureus 21331
19 reactions and 21 genes.

1. Methyltransferase (5MTHCYST), EC 2.1.1.-
   5 Methyltetrahydropteroyltri L glutamate + S-Adenosyl-L-homocysteine + proton <-> S-Adenosyl-L-methionine + Tetrahydropteroyltri L glutamate  (cytosol)
   Genes: SA21331_RS14765
   MetaNetX MNXR29256

2. S-adenosylhomocysteine nucleosidase reversible (AHCYSNS_r), EC 3.2.2.9
   S-Adenosyl-L-homocysteine + Water <-> Adenine + S-Ribosyl-L-homocysteine  (cytosol)
   Genes: SA21331_RS06860 and SA21331_RS06860
   MetaNetX MNXR579

3. S-ribosylhomocysteine cleavage enzyme (RHCCE), EC 4.4.1.21
   S-Ribosyl-L-homocysteine -> 4,5-dihydroxy-2,3-pentanedione + L-homocysteine  (cytosol)
   Genes: SA21331_RS13425
   MetaNetX MNXR4623

4. Cystathionine Beta-Synthase (CYSTS), EC 4.2.1.22
   L-homocysteine + L-serine -> L-cystathionine + Water  (cytosol)
   Genes: 904766.3.1209_5.peg or 904766.3.2077_8.peg
   Rhea 10115; KEGG R01290; MetaNetX MNXR97019

5. Cystathionine G-Lyase (CYSTGL), EC 4.4.1.1
   L-cystathionine + Water -> 2-Oxobutanoate + L-cysteine + Ammonium  (cytosol)
   Genes: SA21331_RS14420
   Rhea 14008; KEGG R01001; MetaNetX MNXR97012

6. O-succinylhomoserine lyase (elimination), reversible (SHSL4r), EC 4.2.99.9
   Water + O-Succinyl-L-homoserine <-> 2-Oxobutanoate + proton + Ammonium + Succinate  (cytosol)
   Genes: SA21331_RS14750
   MetaNetX MNXR84197

7. O-succinylhomoserine lyase reversible (SHSL1r), EC 4.2.99.9
   L-cysteine + O-Succinyl-L-homoserine <-> L-cystathionine + proton + Succinate  (cytosol)
   Genes: SA21331_RS14750
   MetaNetX MNXR15065

8. cystathionine b-lyase (CYSTL), EC 4.4.1.8
   L-cystathionine + Water -> L-homocysteine + Ammonium + Pyruvate  (cytosol)
   Genes: 904766.3.2148_18.peg
   MetaNetX MNXR93712

9. Methionine Synthase (METS), EC 2.1.1.13
   5-Methyltetrahydrofolate + L-homocysteine -> proton + L-methionine + 5,6,7,8-Tetrahydrofolate  (cytosol)
   Rhea 11175; KEGG R00946; MetaNetX MNXR101481

10. Methionine Adenosyltransferase (METAT), EC 2.5.1.6
   ATP + Water + L-methionine -> S-Adenosyl-L-methionine + hydrogenphosphate + Diphosphate  (cytosol)
   Genes: SA21331_RS07720
   Rhea 21083; KEGG R00177; MetaNetX MNXR101407

11. L-methionine-S-oxide reductase, reversible (METSOXR1r), EC 1.8.4.13, 1.8.4.14
   L-Methionine Sulfoxide + Reduced thioredoxin <-> Water + L-methionine + Oxidized thioredoxin  (cytosol)
   Genes: SA21331_RS08785 or SA21331_RS07885
   MetaNetX MNXR83306

12. cysteine synthase (Thiosulfate) (CYSS3r), EC 2.5.1.47
   O-Acetyl-L-serine + Reduced thioredoxin + thiosulfate(2-) <-> Acetate + L-cysteine + proton + Sulfite + Oxidized thioredoxin  (cytosol)
   Genes: SA21331_RS12185 or SA21331_RS10000
   MetaNetX MNXR82091

13. Cysteine Desulfhydrase (CYSDS), EC 4.4.1.1
   L-cysteine + Water -> Hydrogen sulfide + Ammonium + Pyruvate  (cytosol)
   Genes: SA21331_RS14420 or SA21331_RS14755
   MetaNetX MNXR82085

14. cysteine synthase (CYSS), EC 2.5.1.47
   O-Acetyl-L-serine + Hydrogen sulfide -> Acetate + L-cysteine + proton  (cytosol)
   Genes: 904766.3.1209_5.peg or 904766.3.2077_8.peg
   MetaNetX MNXR30965

15. O-Acetyl-L-homoserine succinate-lyase (adding cysteine) (METB1), EC 2.5.1.48
   O-Acetyl-L-homoserine + L-cysteine -> Acetate + L-cystathionine + proton  (cytosol)
   Genes: 904766.3.2147.peg
   MetaNetX MNXR79604

16. 5 methyltetrahydropteroyltriglutamate homocysteine S methyltransferase (MTHPTGHM), EC 2.1.1.14
   5 Methyltetrahydropteroyltri L glutamate + L-homocysteine -> L-methionine + Tetrahydropteroyltri L glutamate  (cytosol)
   Genes: 904766.3.2150_18.peg
   MetaNetX MNXR7613

17. homoserine O-trans-acetylase (HSERTA), EC 2.3.1.31
   Acetyl-CoA + L-homoserine <-> O-Acetyl-L-homoserine + Coenzyme A  (cytosol)
   Genes: 904766.3.182.peg
   MetaNetX MNXR3046

18. Serine acetyltransferase (EC 2.3.1.30) (SERATi)
   Acetyl-CoA + L-serine -> O-Acetyl-L-serine + Coenzyme A  (cytosol)
   Genes: 904766.3.1193_1.peg or 904766.3.821_3.peg
   MetaNetX MNXR4808

19. L-Serine Ammonia-Lyase Ec:4.3.1.17 (r0060)
   L-serine -> Ammonium + Pyruvate  (cytosol)
   Genes: SA21331_RS15755 and SA21331_RS15760
   MetaNetX MNXR84190

Genes: SA21331_RS14765, SA21331_RS06860, SA21331_RS14420, SA21331_RS14755, 904766.3.1209_5.peg, 904766.3.2077_8.peg, SA21331_RS12185, SA21331_RS10000, 904766.3.2148_18.peg, 904766.3.182.peg, SA21331_RS07720, 904766.3.2147.peg, SA21331_RS08785, SA21331_RS07885, 904766.3.2150_18.peg, SA21331_RS13425, 904766.3.1193_1.peg, 904766.3.821_3.peg, SA21331_RS14750, SA21331_RS15755, SA21331_RS15760